Streptomycin biosynthesis in Pseudocoprococcus catus
Subsystem of Coprococcus_catus_GD7_fna_assembly_RAST_fbamodel_SEED_model (hzauzqy/Exogenous-Nutrients), a genome-scale metabolic model of Pseudocoprococcus catus. It holds 6 reactions and 8 genes.
The model file names no subsystems; reactions are grouped by the subsystem or pathway that their identifiers have in BiGG, VMH, KEGG or MetaCyc, so a group may be only a fragment of its pathway.

1. ATP:D-glucose 6-phosphotransferase (rxn00216_c0), EC 2.7.1.1, 2.7.1.2
   ATP + D-Glucose <-> H+ + ADP + D-glucose-6-phosphate  (cytosol_0)
   Genes: COBRAProtein127 [Coprococcus_catus_GD7.fna_assembly.RAST.CDS.178]

2. dTTP:alpha-D-glucose-1-phosphate thymidylyltransferase (rxn01675_c0), EC 2.7.7.24
   Glucose-1-phosphate + TTP -> PPi + dTDPglucose  (cytosol_0)
   Genes: COBRAProtein385 [Coprococcus_catus_GD7.fna_assembly.RAST.CDS.404]

3. dTDPglucose 4,6-hydro-lyase (rxn01997_c0), EC 4.2.1.46
   dTDPglucose -> H2O + dTDP-4-oxo-6-deoxy-D-glucose  (cytosol_0)
   Genes: COBRAProtein316 [Coprococcus_catus_GD7.fna_assembly.RAST.CDS.760] or COBRAProtein315 [Coprococcus_catus_GD7.fna_assembly.RAST.CDS.405]

4. dTDP-4-dehydro-6-deoxy-D-glucose 3,5-epimerase (rxn02000_c0), EC 5.1.3.13
   dTDP-4-oxo-6-deoxy-D-glucose <-> dTDP-4-oxo-L-rhamnose  (cytosol_0)
   Genes: COBRAProtein161 [Coprococcus_catus_GD7.fna_assembly.RAST.CDS.407]

5. dTDP-6-deoxy-L-mannose:NADP+ 4-oxidoreductase (rxn02003_c0), EC 1.1.1.133
   NADP + dTDP-rhamnose <-> H+ + NADPH + dTDP-4-oxo-L-rhamnose  (cytosol_0)
   Genes: COBRAProtein557 [Coprococcus_catus_GD7.fna_assembly.RAST.CDS.2797] or COBRAProtein558 [Coprococcus_catus_GD7.fna_assembly.RAST.CDS.406]

6. 1D myo Inositol 3 phosphate phosphohydrolase (rxn00883_c0), EC 3.1.3.25
   H2O + Inositol 3-phosphate -> Phosphate + L-Inositol  (cytosol_0)
   Genes: COBRAProtein296 [Coprococcus_catus_GD7.fna_assembly.RAST.CDS.677]

Genes: COBRAProtein127, COBRAProtein161, COBRAProtein316, COBRAProtein315, COBRAProtein385, COBRAProtein296, COBRAProtein557, COBRAProtein558